A KEGG organism pathway
Organism: Corynebacterium pseudotuberculosis 48252 (Prokaryotes > Bacteria > Actinomycetota > Corynebacterium)
Derived from the reference map by orthology, which does not show that the pathway is active here.

[Reaction sequence 1]
1) Pyruvate + Thiamin diphosphate => 2-(alpha-Hydroxyethyl)thiamine diphosphate. Pyruvate + Thiamin diphosphate <=> 2-(alpha-Hydroxyethyl)thiamine diphosphate + CO2 (R00014, EC 1.2.4.1). Catalysed by pyruvate dehydrogenase E1 component: CPTA_02091.
2) 2-(alpha-Hydroxyethyl)thiamine diphosphate + Enzyme N6-(lipoyl)lysine <=> [Dihydrolipoyllysine-residue acetyltransferase] S-acetyldihydrolipoyllysine + Thiamin diphosphate (R03270, EC 1.2.4.1). Catalysed by pyruvate dehydrogenase E1 component: CPTA_02091.
3) [Dihydrolipoyllysine-residue acetyltransferase] S-acetyldihydrolipoyllysine => Acetyl-CoA + Enzyme N6-(dihydrolipoyl)lysine. Acetyl-CoA + Enzyme N6-(dihydrolipoyl)lysine <=> CoA + [Dihydrolipoyllysine-residue acetyltransferase] S-acetyldihydrolipoyllysine (R02569, EC 2.3.1.12). Catalysed by pyruvate dehydrogenase E2 component (dihydrolipoyllysine-residue acetyltransferase): CPTA_02022.
Alternative to steps 1-3: Pyruvate => Acetyl-CoA. Pyruvate + CoA + NAD+ <=> Acetyl-CoA + CO2 + NADH + H+ (R00209, EC 1.2.1.104). Catalysed by pyruvate dehydrogenase E1 component: CPTA_02091; dihydrolipoyl dehydrogenase: CPTA_00771; pyruvate dehydrogenase E2 component (dihydrolipoyllysine-residue acetyltransferase): CPTA_02022.
4) Enzyme N6-(dihydrolipoyl)lysine <=> Enzyme N6-(lipoyl)lysine. Enzyme N6-(dihydrolipoyl)lysine + NAD+ <=> Enzyme N6-(lipoyl)lysine + NADH + H+ (R07618, EC 1.8.1.4). Catalysed by dihydrolipoyl dehydrogenase: CPTA_00771.

[Reaction sequence 2]
1) Octanoyl-[acp] => [Lipoyl-carrier protein E2]-N6-octanoyl-L-lysine. Octanoyl-[acp] + Lipoyl-carrier protein E2 <=> [Lipoyl-carrier protein E2]-N6-octanoyl-L-lysine + Acyl-carrier protein (R12427, EC 2.3.1.181). Catalysed by lipoyl(octanoyl) transferase: CPTA_02027.
2) [Lipoyl-carrier protein E2]-N6-octanoyl-L-lysine => Enzyme N6-(dihydrolipoyl)lysine. [Lipoyl-carrier protein E2]-N6-octanoyl-L-lysine + [Fe-S] cluster scaffold protein carrying a [4Fe-4S]2+ cluster + 2 S-Adenosyl-L-methionine + 2 Reduced [2Fe-2S] ferredoxin + 8 H+ <=> Enzyme N6-(dihydrolipoyl)lysine + [Fe-S] cluster scaffold protein + 2 Hydrogen sulfide + 4 Fe2+ + 2 L-Methionine + 2 5'-Deoxyadenosine + 2 Oxidized [2Fe-2S] ferredoxin (R12423, EC 2.8.1.8). Catalysed by lipoyl synthase: CPTA_02028.
3) From the substrate of step 1: Octanoyl-[acp] => [Glycine cleavage system H]-N6-octanoyl-L-lysine. Octanoyl-[acp] + Glycine cleavage system H <=> [Glycine cleavage system H]-N6-octanoyl-L-lysine + Acyl-carrier protein (R12428, EC 2.3.1.181). Catalysed by lipoyl(octanoyl) transferase: CPTA_02027.
4) [Glycine cleavage system H]-N6-octanoyl-L-lysine => Dihydrolipoylprotein. [Glycine cleavage system H]-N6-octanoyl-L-lysine + [Fe-S] cluster scaffold protein carrying a [4Fe-4S]2+ cluster + 2 S-Adenosyl-L-methionine + 2 Reduced [2Fe-2S] ferredoxin + 8 H+ <=> Dihydrolipoylprotein + [Fe-S] cluster scaffold protein + 2 Hydrogen sulfide + 4 Fe2+ + 2 L-Methionine + 2 5'-Deoxyadenosine + 2 Oxidized [2Fe-2S] ferredoxin (R12424, EC 2.8.1.8). Catalysed by lipoyl synthase: CPTA_02028.

[Reaction sequence 3]
1) Glycine + Lipoylprotein <=> [Protein]-S8-aminomethyldihydrolipoyllysine + CO2 (R03425, EC 1.4.4.2). Catalysed by glycine cleavage system P protein (glycine dehydrogenase): CPTA_02023.
2) [Protein]-S8-aminomethyldihydrolipoyllysine + Tetrahydrofolate <=> Dihydrolipoylprotein + 5,10-Methylenetetrahydrofolate + Ammonia (R04125, EC 2.1.2.10). Catalysed by glycine cleavage system T protein (aminomethyltransferase): CPTA_02024.
3) Dihydrolipoylprotein <=> Lipoylprotein. Dihydrolipoylprotein + NAD+ <=> Lipoylprotein + NADH + H+ (R03815, EC 1.8.1.4). Catalysed by dihydrolipoyl dehydrogenase: CPTA_00771.
4) From the substrate of step 2: Glycine + Tetrahydrofolate => Ammonia + 5,10-Methylenetetrahydrofolate. Glycine + Tetrahydrofolate + NAD+ <=> 5,10-Methylenetetrahydrofolate + Ammonia + CO2 + NADH + H+ (R01221, EC 1.4.1.27). Catalysed by glycine cleavage system P protein (glycine dehydrogenase): CPTA_02023; dihydrolipoyl dehydrogenase: CPTA_00771; glycine cleavage system T protein (aminomethyltransferase): CPTA_02024; glycine cleavage system H protein: CPTA_02025.

[Further reactions]
2-Oxoglutarate + Thiamin diphosphate => 3-Carboxy-1-hydroxypropyl-ThPP. 2-Oxoglutarate + Thiamin diphosphate <=> 3-Carboxy-1-hydroxypropyl-ThPP + CO2 (R00621, EC 1.2.4.2). Catalysed by multifunctional 2-oxoglutarate metabolism enzyme: CPTA_01353.
3-Carboxy-1-hydroxypropyl-ThPP + Enzyme N6-(lipoyl)lysine <=> [Dihydrolipoyllysine-residue succinyltransferase] S-succinyldihydrolipoyllysine + Thiamin diphosphate (R03316, EC 1.2.4.2). Catalysed by multifunctional 2-oxoglutarate metabolism enzyme: CPTA_01353.
[Dihydrolipoyllysine-residue succinyltransferase] S-succinyldihydrolipoyllysine => Succinyl-CoA + Enzyme N6-(dihydrolipoyl)lysine. Succinyl-CoA + Enzyme N6-(dihydrolipoyl)lysine <=> CoA + [Dihydrolipoyllysine-residue succinyltransferase] S-succinyldihydrolipoyllysine (R02570, EC 2.3.1.61). Catalysed by multifunctional 2-oxoglutarate metabolism enzyme: CPTA_01353.

The pathway described above: Lipoic acid metabolism - Corynebacterium pseudotuberculosis 48252
KEGG pathway cpse00785
Class: Metabolism > Metabolism of cofactors and vitamins

[Modules complete in this genome]
Glycine cleavage system (M00621)
Pyruvate oxidation, pyruvate => acetyl-CoA (M00307)
Lipoic acid biosynthesis, plants and bacteria, octanoyl-ACP => dihydrolipoyl-E2/H (M00881)
